MetaCyc:vitamin E biosynthesis (tocopherols) in Arabidopsis thaliana
Subsystem of Model Exported from COBRA Toolbox (emilpaulitz/PCM), a genome-scale metabolic model of Arabidopsis thaliana. It holds 10 reactions and 5 genes.

1. 4-hydroxyphenylpyruvate:oxygen oxidoreductase (hydroxylating,decarboxylating); 1.13.11.27
   O2, oxygen + 3-(4-Hydroxyphenyl)pyruvate + 7.53333 prot_P93836 => Homogentisate + CO2, carbon dioxide  (chloroplast)
   Genes: PDS1 [At1g06570]

2. phytyl-diphosphate:homogentisate phytyltransferase (decarboxylating), EC 2.5.1.115
   Homogentisate + [PR010401] Phytyl_diphosphate + 5.83112 prot_Q8VWJ1 => Diphosphate, Pyrophosphate + 2-Methyl-6-phytylquinol + CO2, carbon dioxide  (chloroplast)
   Genes: HPT1 [At2g18950]
   Note: Imported from aragem model, gpr from Uniprot

3. S-adenosyl-L-methionine:2-methyl-6-phytyl-1,4-benzoquinol C3-methyltransferase, EC 2.1.1.295
   2-Methyl-6-phytylquinol + S-Adenosylmethionine + 0.150496 prot_Q9LY74 => H+, proton + 2,3-Dimethyl-5-phytylquinol + Adenosylhomocysteine  (chloroplast)
   Genes: APG1 [At3g63410]

4. S-adenosyl-L-methionine:2-methyl-6-phytyl-1,4-benzoquinol C3-methyltransferase (reversible), EC 2.1.1.295
   H+, proton + 2,3-Dimethyl-5-phytylquinol + Adenosylhomocysteine + 0.194986 prot_Q9LY74 => 2-Methyl-6-phytylquinol + S-Adenosylmethionine  (chloroplast)
   Genes: APG1 [At3g63410]

5. delta-tocopherol lyase (decyclizing), EC 5.5.1.24
   2-Methyl-6-phytylquinol + 0.625611 prot_Q94FY7 => delta-Tocopherol  (chloroplast)
   Genes: VTE1 [At4g32770]

6. delta-tocopherol lyase (decyclizing) (reversible), EC 5.5.1.24
   delta-Tocopherol + 0.754851 prot_Q94FY7 => 2-Methyl-6-phytylquinol  (chloroplast)
   Genes: VTE1 [At4g32770]

7. S-adenosyl-L-methionine:delta-tocopherol 5-O-methyltransferase, EC 2.1.1.95
   delta-Tocopherol + S-Adenosylmethionine + 352546 prot_Q9ZSK1 => H+, proton + beta-Tocopherol + Adenosylhomocysteine  (chloroplast)
   Genes: G-TMT [At1g64970]
   Note: Imported from aragem model, gpr from Uniprot

8. S-adenosyl-L-methionine:gamma-tocopherol 5-O-methyltransferase, EC 2.1.1.95
   gamma-Tocopherol + S-Adenosylmethionine + 352546 prot_Q9ZSK1 => H+, proton + alpha-Tocopherol + Adenosylhomocysteine  (chloroplast)
   Genes: G-TMT [At1g64970]
   Note: Imported from aragem model, gpr from Uniprot

9. gamma-tocopherol lyase (decyclizing), EC 5.5.1.24
   2,3-Dimethyl-5-phytylquinol + 0.506237 prot_Q94FY7 => gamma-Tocopherol  (chloroplast)
   Genes: VTE1 [At4g32770]

10. gamma-tocopherol lyase (decyclizing) (reversible), EC 5.5.1.24
   gamma-Tocopherol + 0.677927 prot_Q94FY7 => 2,3-Dimethyl-5-phytylquinol  (chloroplast)
   Genes: VTE1 [At4g32770]

Genes: PDS1, G-TMT, HPT1, APG1, VTE1